Phenylalanine metabolism - Methanococcus maripaludis DSM 2067
KEGG pathway mmad00360
Organism: Methanococcus maripaludis DSM 2067 (Prokaryotes > Archaea > Methanobacteriota > Methanococcus)
Genes are placed on KEGG's reference pathway by orthology. The organism may not use every step.
Class: Metabolism > Amino acid metabolism

Reactions:
* Phenylacetic acid => Phenylacetyl-CoA. ATP + Phenylacetic acid + CoA <=> AMP + Diphosphate + Phenylacetyl-CoA (R02539, EC 6.2.1.30). Catalysed by phenylacetate-CoA ligase: paaK_1 (MMJJ_02620), paaK_2 (MMJJ_07440), paaK_3 (MMJJ_09240).
* Phenylpyruvate <=> L-Phenylalanine. L-Phenylalanine + 2-Oxoglutarate <=> Phenylpyruvate + L-Glutamate (R00694, EC 2.6.1.1, 2.6.1.9). Catalysed by aspartate aminotransferase: MMJJ_17770; histidinol-phosphate aminotransferase: hisC (MMJJ_16290).
